Metabolic pathways - Enterobacter soli (part 8 of 10)
KEGG pathway eas01100
Organism: Enterobacter soli (Prokaryotes > Bacteria > Enterobacteria > Enterobacter)
Derived from the reference map by orthology, which does not show that the pathway is active here.

[Further reactions]
* CMP <=> Cytidine. CMP + H2O <=> Cytidine + Orthophosphate (R00511, EC 3.1.3.5, 3.1.3.-). Catalysed by 5'-nucleotidase: Entas_1170; 5'/3'-nucleotidase: Entas_3463; pyrimidine 5'-nucleotidase: Entas_0579; 5'-nucleotidase / UDP-sugar diphosphatase: Entas_0991.
* Cytidine <=> Uridine. Cytidine + H2O <=> Uridine + Ammonia (R01878, EC 3.5.4.5). Catalysed by cytidine deaminase: Entas_2912.
* Uridine <=> Uracil. Uridine + H2O <=> Uracil + D-Ribose (R01080, EC 3.2.2.3, 3.2.2.8). Catalysed by pyrimidine-specific ribonucleoside hydrolase: Entas_1158.
* Uracil <=> Cytosine. Cytosine + H2O <=> Uracil + Ammonia (R00974, EC 3.5.4.1). Catalysed by cytosine/creatinine deaminase: Entas_4074.
* Uracil <=> Pseudouridine 5'-phosphate. Uracil + D-Ribose 5-phosphate <=> Pseudouridine 5'-phosphate + H2O (R01055, EC 4.2.1.70). Catalysed by pseudouridylate synthase: Entas_2930.
* Cytidine <=> Cytosine. Cytidine + H2O <=> Cytosine + D-Ribose (R02137, EC 3.2.2.8). Catalysed by pyrimidine-specific ribonucleoside hydrolase: Entas_1158.
* Cytidine <=> Cytosine. Cytidine + Orthophosphate <=> Cytosine + alpha-D-Ribose 1-phosphate (R02296, EC 2.4.2.2). Catalysed by purine/pyrimidine-nucleoside phosphorylase: Entas_0890.
* CMP <=> Cytidine. ATP + Cytidine <=> ADP + CMP (R00513, EC 2.7.1.48). Catalysed by uridine kinase: Entas_2833.
* CMP <=> Cytidine. UTP + Cytidine <=> UDP + CMP (R00516). Catalysed by uridine kinase: Entas_2833.
* CMP <=> Cytidine. GTP + Cytidine <=> GDP + CMP (R00517, EC 2.7.1.48). Catalysed by uridine kinase: Entas_2833.
* CMP <=> Cytidine. dATP + Cytidine <=> dADP + CMP (R01548). Catalysed by uridine kinase: Entas_2833.
* CMP <=> Cytidine. dGTP + Cytidine <=> dGDP + CMP (R02091). Catalysed by uridine kinase: Entas_2833.
* CMP <=> Cytidine. dCTP + Cytidine <=> dCDP + CMP (R02371). Catalysed by uridine kinase: Entas_2833.
* CMP <=> Cytidine. dUTP + Cytidine <=> dUDP + CMP (R02372). Catalysed by uridine kinase: Entas_2833.
* CDP <=> CMP. ATP + CMP <=> ADP + CDP (R00512, EC 2.7.4.25). Catalysed by CMP/dCMP kinase: Entas_1417.
* dCTP <=> dCMP. dCTP + H2O <=> dCMP + Diphosphate (R01668, EC 3.6.1.65). Catalysed by (d)CTP diphosphatase: Entas_1704.
* dCTP <=> dUTP. dCTP + H2O <=> dUTP + Ammonia (R02325, EC 3.5.4.13). Catalysed by dCTP deaminase: Entas_2832.
* dUDP <=> dUMP. ATP + dUMP <=> ADP + dUDP (R02098, EC 2.7.4.9). Catalysed by dTMP kinase: Entas_1631.
* dUTP <=> UTP. UTP + Formate <=> dUTP + CO2 + H2O (R11635, EC 1.1.98.6). Catalysed by ribonucleoside-triphosphate reductase (formate): Entas_0462.
* CTP <=> dCTP. CTP + Formate <=> dCTP + CO2 + H2O (R11636, EC 1.1.98.6). Catalysed by ribonucleoside-triphosphate reductase (formate): Entas_0462.
* Cadaverine <=> 5-Aminopentanal. Cadaverine + H2O + Oxygen <=> 5-Aminopentanal + Ammonia + Hydrogen peroxide (R06740, EC 1.4.3.21). Catalysed by primary-amine oxidase: Entas_2024.
* L-Serine <=> D-Serine (R00589, EC 5.1.1.10). Catalysed by amino-acid racemase: Entas_3536.
* D-Serine <=> Pyruvate. D-Serine <=> Pyruvate + Ammonia (R00221, EC 4.3.1.18). Catalysed by D-serine dehydratase: Entas_0020.
* L-Serine <=> Dehydroalanine. L-Serine <=> Dehydroalanine + H2O (R00590, EC 4.3.1.17). Catalysed by L-serine dehydratase: Entas_2521, Entas_3497.
* L-Serine <=> L-Cysteine. L-Serine + Hydrogen sulfide <=> L-Cysteine + H2O (R00891, EC 4.2.1.22). Catalysed by cystathionine beta-synthase: Entas_1789.
* L-Serine <=> 5,10-Methylenetetrahydromethanopterin. L-Serine + 5,6,7,8-Tetrahydromethanopterin <=> 5,10-Methylenetetrahydromethanopterin + Glycine + H2O (R09099, EC 2.1.2.1). Catalysed by glycine hydroxymethyltransferase: Entas_3265.
* D-Glycerate <=> 2-Hydroxy-3-oxopropanoate. D-Glycerate + NAD+ <=> 2-Hydroxy-3-oxopropanoate + NADH + H+ (R01745, EC 1.1.1.60). Catalysed by 2-hydroxy-3-oxopropionate reductase: Entas_3797.
* D-Glycerate <=> 2-Hydroxy-3-oxopropanoate. D-Glycerate + NADP+ <=> 2-Hydroxy-3-oxopropanoate + NADPH + H+ (R01747, EC 1.1.1.60). Catalysed by 2-hydroxy-3-oxopropionate reductase: Entas_3797.
* Chitin <=> N-Acetyl-D-glucosamine. Chitin + H2O <=> N-Acetyl-D-glucosamine + Chitin (R01206, EC 3.2.1.14). Catalysed by chitinase: Entas_1371, Entas_1695.
* Chitin <=> Chitobiose. Chitin + H2O <=> Chitobiose + Chitin (R02334, EC 3.2.1.14). Catalysed by chitinase: Entas_1371, Entas_1695.
* Chitobiose <=> N-Acetyl-D-glucosamine. Chitobiose + H2O <=> 2 N-Acetyl-D-glucosamine (R00022, EC 3.2.1.52). Catalysed by beta-N-acetylhexosaminidase: Entas_1640; hexosaminidase: Entas_0468.
* Uroporphyrinogen I <=> Coproporphyrinogen I. Uroporphyrinogen I <=> Coproporphyrinogen I + 4 CO2 (R04972, EC 4.1.1.37). Catalysed by uroporphyrinogen decarboxylase: Entas_0232.
* Heme <=> Heme O. Heme + H2O + trans,trans-Farnesyl diphosphate <=> Heme O + Diphosphate (R07411, EC 2.5.1.141). Catalysed by heme o synthase: Entas_0928.
* Hydroxyproline <=> L-1-Pyrroline-3-hydroxy-5-carboxylate. Hydroxyproline + NAD+ <=> L-1-Pyrroline-3-hydroxy-5-carboxylate + NADH + H+ (R03291, EC 1.5.1.2). Catalysed by pyrroline-5-carboxylate reductase: Entas_0885.
* Hydroxyproline <=> L-1-Pyrroline-3-hydroxy-5-carboxylate. Hydroxyproline + NADP+ <=> L-1-Pyrroline-3-hydroxy-5-carboxylate + NADPH + H+ (R03293, EC 1.5.1.2). Catalysed by pyrroline-5-carboxylate reductase: Entas_0885.
* alpha-D-Ribose 1-phosphate <=> D-Ribose 5-phosphate (R01057, EC 5.4.2.2, 5.4.2.7). Catalysed by phosphoglucomutase: Entas_1183; phosphopentomutase: Entas_0589.
* UMP <=> UTP. UTP + H2O <=> UMP + Diphosphate (R00662, EC 3.6.1.9, 3.6.1.-). Catalysed by nucleoside triphosphate diphosphatase: Entas_3482; nucleoside triphosphate pyrophosphatase: Entas_3937; UTP pyrophosphatase: Entas_3766.
* UMP <=> Uridine. UMP + H2O <=> Uridine + Orthophosphate (R00963, EC 3.1.3.5, 3.1.3.-). Catalysed by 5'-nucleotidase: Entas_1170; 5'/3'-nucleotidase: Entas_3463; pyrimidine 5'-nucleotidase: Entas_0579; 5'-nucleotidase / UDP-sugar diphosphatase: Entas_0991.
* UMP <=> Uracil. UMP + Diphosphate <=> Uracil + 5-Phospho-alpha-D-ribose 1-diphosphate (R00966, EC 2.4.2.9). Catalysed by uracil phosphoribosyltransferase: Entas_3201.
* UMP <=> Uridine. UTP + Uridine <=> UDP + UMP (R00967). Catalysed by uridine kinase: Entas_2833.
* UMP <=> Uridine. GTP + Uridine <=> GDP + UMP (R00968, EC 2.7.1.48). Catalysed by uridine kinase: Entas_2833.
* UMP <=> Uridine. ITP + Uridine <=> IDP + UMP (R00970). Catalysed by uridine kinase: Entas_2833.
* UMP <=> Uridine. dGTP + Uridine <=> dGDP + UMP (R01880). Catalysed by uridine kinase: Entas_2833.
* UMP <=> Uridine. dTTP + Uridine <=> dTDP + UMP (R02097). Catalysed by uridine kinase: Entas_2833.
* UMP <=> Uridine. dCTP + Uridine <=> dCDP + UMP (R02327). Catalysed by uridine kinase: Entas_2833.
* UMP <=> Uridine. dUTP + Uridine <=> dUDP + UMP (R02332). Catalysed by uridine kinase: Entas_2833.
* UMP <=> Uracil. UMP + H2O <=> Uracil + D-Ribose 5-phosphate (R12955, EC 3.2.2.10). Catalysed by pyrimidine/purine-5'-nucleotide nucleosidase: Entas_3495.
* Riboflavin <=> FMN. FMN + H2O <=> Riboflavin + Orthophosphate (R00548, EC 3.1.3.102, 3.1.3.2). Catalysed by acid phosphatase (class B): Entas_0294; FMN hydrolase / 5-amino-6-(5-phospho-D-ribitylamino)uracil phosphatase: Entas_1330; FMN hydrolase / 5-amino-6-(5-phospho-D-ribitylamino)uracil phosphatase: Entas_4263.
* Thiamin diphosphate <=> Thiamin monophosphate. Thiamin diphosphate + H2O <=> Thiamin monophosphate + Orthophosphate (R00615, EC 3.6.1.-). Catalysed by ribosome biogenesis GTPase / thiamine phosphate phosphatase: Entas_0383.
* Thiamin diphosphate <=> Thiamin triphosphate. Thiamin diphosphate + ADP <=> Thiamin triphosphate + AMP (R11319, EC 2.7.4.3). Catalysed by adenylate kinase: Entas_0986.
* Inositol 1-phosphate <=> myo-Inositol. Inositol 1-phosphate + H2O <=> myo-Inositol + Orthophosphate (R01185, EC 3.1.3.25). Catalysed by myo-inositol-1(or 4)-monophosphatase: Entas_1479, Entas_3259.
* myo-Inositol <=> 2,4,6/3,5-Pentahydroxycyclohexanone. myo-Inositol + NAD+ <=> 2,4,6/3,5-Pentahydroxycyclohexanone + NADH + H+ (R01183, EC 1.1.1.18). Catalysed by myo-inositol 2-dehydrogenase / D-chiro-inositol 1-dehydrogenase: Entas_3221.
* 2,4,6/3,5-Pentahydroxycyclohexanone <=> 3D-3,5/4-Trihydroxycyclohexane-1,2-dione. 2,4,6/3,5-Pentahydroxycyclohexanone <=> 3D-3,5/4-Trihydroxycyclohexane-1,2-dione + H2O (R02782, EC 4.2.1.44). Catalysed by inosose dehydratase: Entas_3215.
* 3D-3,5/4-Trihydroxycyclohexane-1,2-dione <=> 5-Deoxy-D-glucuronate. 3D-3,5/4-Trihydroxycyclohexane-1,2-dione + H2O <=> 5-Deoxy-D-glucuronate (R08603, EC 3.7.1.22). Catalysed by 3D-(3,5/4)-trihydroxycyclohexane-1,2-dione acylhydrolase (decyclizing): Entas_3222.
* 5-Deoxy-D-glucuronate <=> 2-Deoxy-5-keto-D-gluconic acid (R08503, EC 5.3.1.30). Catalysed by 5-deoxy-glucuronate isomerase: Entas_3214.
* Menaquinone <=> Menaquinol. Menaquinone + H+ + NADH <=> Menaquinol + NAD+ (R02964, EC 1.6.5.2). Catalysed by NAD(P)H dehydrogenase (quinone): Entas_1541, Entas_3533; NAD(P)H dehydrogenase (quinone): Entas_0427.
* 2-Polyprenyl-6-methoxyphenol <=> 2-Polyprenyl-6-methoxy-1,4-benzoquinone. 2-Polyprenyl-6-methoxyphenol + Oxygen <=> 2-Polyprenyl-6-methoxy-1,4-benzoquinone + H2O (R08773, EC 1.14.13.-). Catalysed by 2-octaprenyl-6-methoxyphenol hydroxylase: Entas_3591.
* 2-Polyprenyl-6-methoxy-1,4-benzoquinone <=> 2-Polyprenyl-3-methyl-6-methoxy-1,4-benzoquinone. 2-Polyprenyl-6-methoxy-1,4-benzoquinone + S-Adenosyl-L-methionine <=> 2-Polyprenyl-3-methyl-6-methoxy-1,4-benzoquinone + S-Adenosyl-L-homocysteine (R08774). Catalysed by demethylmenaquinone methyltransferase / 2-methoxy-6-polyprenyl-1,4-benzoquinol methylase: Entas_4243.
* 2-Polyprenyl-3-methyl-6-methoxy-1,4-benzoquinone <=> 2-Polyprenyl-3-methyl-5-hydroxy-6-methoxy-1,4-benzoquinone. 2-Polyprenyl-3-methyl-6-methoxy-1,4-benzoquinone + Reduced acceptor + Oxygen <=> 2-Polyprenyl-3-methyl-5-hydroxy-6-methoxy-1,4-benzoquinone + Acceptor + H2O (R08775, EC 1.14.13.-). Catalysed by 3-demethoxyubiquinol 3-hydroxylase: Entas_1168.
* Links Ubiquinol and Ubiquinone. 2 Ubiquinol + Oxygen + 4 H+ <=> 2 Ubiquinone + 2 H2O + 4 H+ (R11325, EC 7.1.1.7). Catalysed by cytochrome bd ubiquinol oxidase subunit I: Entas_1211, Entas_2311; cytochrome bd ubiquinol oxidase subunit II: Entas_1212, Entas_2312.
* Links Ubiquinol and Ubiquinone. 2 Ubiquinol + Oxygen + 8 H+ <=> 2 Ubiquinone + 2 H2O + 8 H+ (R11335, EC 7.1.1.3). Catalysed by cytochrome o ubiquinol oxidase subunit II: Entas_0932; cytochrome o ubiquinol oxidase subunit I: Entas_0931.
* L-Homocysteine <=> L-Methionine. S-Methyl-L-methionine + L-Homocysteine <=> 2 L-Methionine (R11063, EC 2.1.1.10). Catalysed by homocysteine S-methyltransferase: Entas_0853.
* meso-2,6-Diaminoheptanedioate <=> UDP-N-acetylmuramoyl-L-alanyl-gamma-D-glutamyl-meso-2,6-diaminopimelate. ATP + UDP-N-acetylmuramoyl-L-alanyl-D-glutamate + meso-2,6-Diaminoheptanedioate <=> ADP + Orthophosphate + UDP-N-acetylmuramoyl-L-alanyl-gamma-D-glutamyl-meso-2,6-diaminopimelate (R02788, EC 6.3.2.13). Catalysed by UDP-N-acetylmuramoyl-L-alanyl-D-glutamate--2,6-diaminopimelate ligase: Entas_0685.
* UDP-N-acetylmuramoyl-L-alanyl-gamma-D-glutamyl-meso-2,6-diaminopimelate <=> UDP-N-acetylmuramoyl-L-alanyl-D-glutamyl-6-carboxy-L-lysyl-D-alanyl-D-alanine. ATP + UDP-N-acetylmuramoyl-L-alanyl-gamma-D-glutamyl-meso-2,6-diaminopimelate + D-Alanyl-D-alanine <=> ADP + Orthophosphate + UDP-N-acetylmuramoyl-L-alanyl-D-glutamyl-6-carboxy-L-lysyl-D-alanyl-D-alanine (R04617, EC 6.3.2.10). Catalysed by UDP-N-acetylmuramoyl-tripeptide--D-alanyl-D-alanine ligase: Entas_0686.
* UDP-N-acetylmuramoyl-L-alanyl-D-glutamyl-6-carboxy-L-lysyl-D-alanyl-D-alanine <=> Undecaprenyl-diphospho-N-acetylmuramoyl-L-alanyl-D-glutamyl-meso-2,6-diaminopimeloyl-D-alanyl-D-alanine. UDP-N-acetylmuramoyl-L-alanyl-D-glutamyl-6-carboxy-L-lysyl-D-alanyl-D-alanine + di-trans,poly-cis-Undecaprenyl phosphate <=> UMP + Undecaprenyl-diphospho-N-acetylmuramoyl-L-alanyl-D-glutamyl-meso-2,6-diaminopimeloyl-D-alanyl-D-alanine (R05630, EC 2.7.8.13). Catalysed by phospho-N-acetylmuramoyl-pentapeptide-transferase: Entas_0687.
* Undecaprenyl-diphospho-N-acetylmuramoyl-L-alanyl-D-glutamyl-meso-2,6-diaminopimeloyl-D-alanyl-D-alanine <=> Undecaprenyl-diphospho-N-acetylmuramoyl-(N-acetylglucosamine)-L-alanyl-D-glutamyl-meso-2,6-diaminopimeloyl-D-alanyl-D-alanine. Undecaprenyl-diphospho-N-acetylmuramoyl-L-alanyl-D-glutamyl-meso-2,6-diaminopimeloyl-D-alanyl-D-alanine + UDP-N-acetyl-alpha-D-glucosamine <=> Undecaprenyl-diphospho-N-acetylmuramoyl-(N-acetylglucosamine)-L-alanyl-D-glutamyl-meso-2,6-diaminopimeloyl-D-alanyl-D-alanine + UDP (R05032, EC 2.4.1.227). Catalysed by UDP-N-acetylglucosamine--N-acetylmuramyl-(pentapeptide) pyrophosphoryl-undecaprenol N-acetylglucosamine transferase: Entas_0690.
* UDP-glucose <=> D-Glucose 1-phosphate. UDP-glucose + H2O <=> UMP + D-Glucose 1-phosphate (R00287, EC 3.6.1.9). Catalysed by nucleoside triphosphate diphosphatase: Entas_3482.
* Sucrose <=> D-Glucose + D-Fructose. Sucrose + H2O <=> D-Fructose + D-Glucose (R00801, EC 3.2.1.20, 3.2.1.26). Catalysed by alpha-glucosidase: Entas_0899, Entas_1306; beta-fructofuranosidase: Entas_2264.
* alpha,alpha-Trehalose <=> D-Glucose. alpha,alpha-Trehalose + H2O <=> 2 D-Glucose (R00010, EC 3.2.1.28). Catalysed by alpha,alpha-trehalase: Entas_2493, Entas_4195.
* UDP-glucose <=> alpha,alpha'-Trehalose 6-phosphate. UDP-glucose + alpha-D-Glucose 6-phosphate <=> UDP + alpha,alpha'-Trehalose 6-phosphate (R02737, EC 2.4.1.15). Catalysed by trehalose 6-phosphate synthase: Entas_2605.
* alpha,alpha'-Trehalose 6-phosphate <=> D-Glucose. H2O + alpha,alpha'-Trehalose 6-phosphate <=> D-Glucose + D-Glucose 6-phosphate (R00837, EC 3.2.1.122, 3.2.1.93). Catalysed by trehalose-6-phosphate hydrolase: Entas_0464; maltose-6'-phosphate glucosidase: Entas_0014, Entas_3245.
* alpha,alpha'-Trehalose 6-phosphate <=> alpha,alpha-Trehalose. alpha,alpha'-Trehalose 6-phosphate + H2O <=> alpha,alpha-Trehalose + Orthophosphate (R02778, EC 3.1.3.12). Catalysed by trehalose 6-phosphate phosphatase: Entas_2606.
* UDP-glucose <=> Cellulose. UDP-glucose + Cellulose <=> UDP + Cellulose (R02889, EC 2.4.1.12). Catalysed by cellulose synthase (UDP-forming): Entas_4213, Entas_4223.
* Cellobiose <=> D-Glucose. Cellobiose + H2O <=> 2 D-Glucose (R00306, EC 3.2.1.21). Catalysed by beta-glucosidase: Entas_2894.
* Cellodextrin <=> Cellobiose. Cellodextrin + (n-2) H2O <=> (n-2) D-Glucose + Cellobiose (R02887, EC 3.2.1.21). Catalysed by beta-glucosidase: Entas_2894.
* beta-D-Glucoside <=> D-Glucose. beta-D-Glucoside + H2O <=> D-Glucose + ROH (R03527, EC 3.2.1.21). Catalysed by beta-glucosidase: Entas_2894.
* D-Glucuronolactone <=> D-Glucarate. D-Glucuronolactone + NAD+ + 2 H2O <=> D-Glucarate + NADH + H+ (R02957, EC 1.2.1.3). Catalysed by aldehyde dehydrogenase (NAD+): Entas_0509.
* D-Glucarate <=> 5-Dehydro-4-deoxy-D-glucarate. D-Glucarate <=> 5-Dehydro-4-deoxy-D-glucarate + H2O (R02752, EC 4.2.1.40). Catalysed by glucarate dehydratase: Entas_3487.
* 5-Dehydro-4-deoxy-D-glucarate <=> 2-Hydroxy-3-oxopropanoate. 5-Dehydro-4-deoxy-D-glucarate <=> Pyruvate + 2-Hydroxy-3-oxopropanoate (R02754, EC 4.1.2.20). Catalysed by 2-dehydro-3-deoxyglucarate aldolase: Entas_3798.
* D-Glucarate <=> 2-Dehydro-3-deoxy-D-glucarate. D-Glucarate <=> 2-Dehydro-3-deoxy-D-glucarate + H2O (R08056, EC 4.2.1.40). Catalysed by glucarate dehydratase: Entas_3487.
* L-Gulonate <=> D-Fructuronate. L-Gulonate + NAD+ <=> D-Fructuronate + NADH + H+ (R10848, EC 1.1.1.380). Catalysed by L-gulonate 5-dehydrogenase: Entas_2007.
* 3-Dehydro-L-gulonate <=> (4R,5S)-4,5,6-Trihydroxy-2,3-dioxohexanoate. 3-Dehydro-L-gulonate + NAD+ <=> (4R,5S)-4,5,6-Trihydroxy-2,3-dioxohexanoate + NADH + H+ (R02637, EC 1.1.1.130). Catalysed by 3-dehydro-L-gulonate 2-dehydrogenase: Entas_0167.
* 3-Dehydro-L-gulonate <=> (4R,5S)-4,5,6-Trihydroxy-2,3-dioxohexanoate. 3-Dehydro-L-gulonate + NADP+ <=> (4R,5S)-4,5,6-Trihydroxy-2,3-dioxohexanoate + NADPH + H+ (R02639, EC 1.1.1.130). Catalysed by 3-dehydro-L-gulonate 2-dehydrogenase: Entas_0167.
* 3-Dehydro-L-gulonate <=> 3-Dehydro-L-gulonate 6-phosphate. 3-Dehydro-L-gulonate + ATP <=> 3-Dehydro-L-gulonate 6-phosphate + ADP (R07127, EC 2.7.1.53). Catalysed by L-xylulokinase: Entas_0163.
* L-Xylulose <=> L-Xylulose 5-phosphate. ATP + L-Xylulose <=> ADP + L-Xylulose 5-phosphate (R01901, EC 2.7.1.53). Catalysed by L-xylulokinase: Entas_0163.
* L-Xylulose <=> L-Xylulose 1-phosphate. ATP + L-Xylulose <=> ADP + L-Xylulose 1-phosphate (R01902, EC 2.7.1.5). Catalysed by rhamnulokinase: Entas_4363.
* L-Xylulose 1-phosphate <=> Glycolaldehyde. L-Xylulose 1-phosphate <=> Glycerone phosphate + Glycolaldehyde (R01785, EC 4.1.2.19). Catalysed by rhamnulose-1-phosphate aldolase: Entas_3341.
* L-Arabinose <=> L-Ribulose (R01761, EC 5.3.1.4). Catalysed by L-arabinose isomerase: Entas_0662.
* O-Succinyl-L-homoserine <=> 2-Oxobutanoate. O-Succinyl-L-homoserine + H2O <=> 2-Oxobutanoate + Succinate + Ammonia (R00999, EC 2.5.1.48). Catalysed by cystathionine gamma-synthase: Entas_4330.
* O-Succinyl-L-homoserine <=> L-Homocysteine. O-Succinyl-L-homoserine + Hydrogen sulfide <=> L-Homocysteine + Succinate (R01288, EC 2.5.1.48). Catalysed by cystathionine gamma-synthase: Entas_4330.
* Indolepyruvate <=> Indole-3-acetaldehyde. Indolepyruvate <=> Indole-3-acetaldehyde + CO2 (R01974, EC 4.1.1.74). Catalysed by indolepyruvate decarboxylase: Entas_3129.
* Indole-3-acetaldehyde <=> Indole-3-acetate. Indole-3-acetaldehyde + NAD+ + H2O <=> Indole-3-acetate + NADH + H+ (R02678, EC 1.2.1.3). Catalysed by aldehyde dehydrogenase (NAD+): Entas_0509.
* (Indol-3-yl)acetamide <=> Indole-3-acetate. (Indol-3-yl)acetamide + H2O <=> Indole-3-acetate + Ammonia (R03096, EC 3.5.1.4). Catalysed by amidase: Entas_2483.
* Phenylacetyl-CoA <=> Phenylacetic acid. Phenylacetyl-CoA + H2O <=> Phenylacetic acid + CoA (R09840, EC 3.1.2.-). Catalysed by acyl-CoA thioesterase: Entas_2034.
* 3-Oxoadipyl-CoA <=> 3-Oxoadipate. Succinyl-CoA + 3-Oxoadipate <=> Succinate + 3-Oxoadipyl-CoA (R02990, EC 2.8.3.6). Catalysed by 3-oxoadipate CoA-transferase, alpha subunit: Entas_2473; 3-oxoadipate CoA-transferase, beta subunit: Entas_2472.
* 3,4-Dihydroxyphenylacetaldehyde <=> 3,4-Dihydroxyphenylacetate. 3,4-Dihydroxyphenylacetaldehyde + NAD+ + H2O <=> 3,4-Dihydroxyphenylacetate + NADH + H+ (R03300, EC 1.2.1.39). Catalysed by phenylacetaldehyde dehydrogenase: Entas_2022.
* 3-Hydroxyanthranilate <=> Cinnavalininate. 2 3-Hydroxyanthranilate + 4 Oxygen <=> Cinnavalininate + 2 Superoxide + 2 Hydrogen peroxide + 2 H+ (R02670, EC 1.11.1.21, 1.11.1.6). Catalysed by catalase: Entas_1730; catalase-peroxidase: Entas_4327.
* Nicotinate D-ribonucleotide <=> Nicotinate. Nicotinate D-ribonucleotide + Diphosphate + ADP + Orthophosphate <=> Nicotinate + 5-Phospho-alpha-D-ribose 1-diphosphate + ATP + H2O + H+ (R01724, EC 6.3.4.21). Catalysed by nicotinate phosphoribosyltransferase: Entas_1443.
* Nicotinate <=> Nicotinamide. Nicotinamide + H2O <=> Nicotinate + Ammonia (R01268, EC 3.5.1.19). Catalysed by nicotinamidase/pyrazinamidase: Entas_1696.
* Nicotinate D-ribonucleotide <=> Deamino-NAD+. Deamino-NAD+ + H2O <=> AMP + Nicotinate D-ribonucleotide (R03004, EC 3.6.1.22, 3.6.1.9). Catalysed by NAD+ diphosphatase: Entas_0231; nucleoside triphosphate diphosphatase: Entas_3482.
* Nicotinate D-ribonucleotide <=> Nicotinate D-ribonucleoside. Nicotinate D-ribonucleotide + H2O <=> Nicotinate D-ribonucleoside + Orthophosphate (R03346, EC 3.1.3.5). Catalysed by 5'-nucleotidase: Entas_1170; 5'/3'-nucleotidase: Entas_3463; 5'-nucleotidase / UDP-sugar diphosphatase: Entas_0991.
* Nicotinate D-ribonucleoside <=> Nicotinate. Nicotinate D-ribonucleoside + Orthophosphate <=> Nicotinate + alpha-D-Ribose 1-phosphate + H+ (R02295, EC 2.4.2.1). Catalysed by purine-nucleoside phosphorylase: Entas_3140; purine-nucleoside phosphorylase: Entas_0590.
* NAD+ <=> NADP+. NADPH + NAD+ <=> NADP+ + NADH (R00112, EC 1.6.1.1). Catalysed by NAD(P) transhydrogenase: Entas_4311.
* NAD+ <=> Nicotinamide. NAD+ + Histone N6-acetyl-L-lysine + H2O <=> Nicotinamide + Histone-L-lysine + O-Acetyl-ADP-ribose + H+ (R10633, EC 2.3.1.286). Catalysed by NAD-dependent protein deacetylase/lipoamidase: Entas_1654.
* NAD+ <=> Nicotinamide. NAD+ + Protein N6-acetyl-L-lysine + H2O <=> Nicotinamide + Protein lysine + O-Acetyl-ADP-ribose + H+ (R10634, EC 2.3.1.286). Catalysed by NAD-dependent protein deacetylase/lipoamidase: Entas_1654.
* NAD+ <=> NADP+. NADPH + NAD+ + H+ <=> NADP+ + NADH + H+ (R13176, EC 7.1.1.1). Catalysed by proton-translocating NAD(P)+ transhydrogenase subunit alpha: Entas_1865; proton-translocating NAD(P)+ transhydrogenase subunit beta: Entas_1866.
* dGDP <=> dGTP. dGTP + Pyruvate <=> dGDP + Phosphoenolpyruvate (R01858, EC 2.7.1.40). Catalysed by pyruvate kinase: Entas_1786, Entas_2561.
* dGDP <=> dGMP. ATP + dGMP <=> ADP + dGDP (R02090, EC 2.7.4.8). Catalysed by guanylate kinase: Entas_0097.
* dCDP <=> dCMP. ATP + dCMP <=> ADP + dCDP (R01665, EC 2.7.4.25). Catalysed by CMP/dCMP kinase: Entas_1417.
* (Alginate)n <=> Oligouronide with 4-deoxy-alpha-L-erythro-hex-4-enopyranuronosyl group (R03706, EC 4.2.2.3). Catalysed by poly(beta-D-mannuronate) lyase: Entas_2195.
* 2-(alpha-D-Mannosyl)-3-phosphoglycerate <=> 2-O-(alpha-D-Mannosyl)-D-glycerate. 2-(alpha-D-Mannosyl)-3-phosphoglycerate + H2O <=> 2-O-(alpha-D-Mannosyl)-D-glycerate + Orthophosphate (R05790, EC 3.1.3.70). Catalysed by mannosyl-3-phosphoglycerate phosphatase: Entas_2750.
* L-Galactonate <=> D-Tagaturonate. L-Galactonate + NAD+ <=> D-Tagaturonate + NADH + H+ (R12146, EC 1.1.1.414). Catalysed by L-galactonate 5-dehydrogenase: Entas_0551.
* L-Alanine <=> D-Alanine (R00401, EC 5.1.1.1). Catalysed by alanine racemase: Entas_0284, Entas_2500.
* Formate <=> CO2. Formate + NAD+ <=> H+ + CO2 + NADH (R00519, EC 1.17.1.9). Catalysed by formate dehydrogenase major subunit: Entas_4379, Entas_4380; formate dehydrogenase iron-sulfur subunit: Entas_4381; formate dehydrogenase subunit gamma: Entas_4382.
* L-Citrulline <=> L-Arginine. L-Arginine + H2O <=> L-Citrulline + Ammonia (R00552, EC 3.5.3.6). Catalysed by arginine deiminase: Entas_0476.
* 4-Guanidinobutanamide <=> 4-Guanidinobutanoate. 4-Guanidinobutanamide + H2O <=> 4-Guanidinobutanoate + Ammonia (R03180, EC 3.5.1.4). Catalysed by amidase: Entas_2483.
* L-Arginine <=> D-Arginine (R00567, EC 5.1.1.10). Catalysed by amino-acid racemase: Entas_3536.
* Indole <=> L-Tryptophan. L-Serine + Indole <=> L-Tryptophan + H2O (R00674, EC 4.2.1.20). Catalysed by tryptophan synthase alpha chain: Entas_2379; tryptophan synthase beta chain: Entas_2378.
* 3-Dehydroshikimate <=> Shikimate. Shikimate + PQQ <=> 3-Dehydroshikimate + PQQH2 (R02415, EC 1.1.5.8). Catalysed by quinate dehydrogenase (quinone): Entas_2096.
* Pyridoxal phosphate <=> Pyridoxamine phosphate. Pyridoxamine phosphate + H2O + Oxygen <=> Pyridoxal phosphate + Ammonia + Hydrogen peroxide (R00277, EC 1.4.3.5). Catalysed by pyridoxamine 5'-phosphate oxidase: Entas_1831.
* Pyridoxamine phosphate <=> Pyridoxamine. ATP + Pyridoxamine <=> ADP + Pyridoxamine phosphate (R02493, EC 2.7.1.35). Catalysed by pyridoxine kinase: Entas_1833, Entas_3152.
* D-Glucono-1,5-lactone <=> D-Glucose. D-Glucose + Ubiquinone <=> D-Glucono-1,5-lactone + Ubiquinol (R06620, EC 1.1.5.2). Catalysed by quinoprotein glucose dehydrogenase: Entas_0726.
* D-Gluconic acid <=> 6-Phospho-D-gluconate. ATP + D-Gluconic acid <=> ADP + 6-Phospho-D-gluconate (R01737, EC 2.7.1.12). Catalysed by gluconokinase: Entas_0643, Entas_4135.
* 2-Dehydro-3-deoxy-D-gluconate <=> (4S)-4,6-Dihydroxy-2,5-dioxohexanoate. 2-Dehydro-3-deoxy-D-gluconate + NAD+ <=> (4S)-4,6-Dihydroxy-2,5-dioxohexanoate + NADH + H+ (R01542, EC 1.1.1.127). Catalysed by 2-dehydro-3-deoxy-D-gluconate 5-dehydrogenase: Entas_1734, Entas_3545.
* O-Phospho-L-serine <=> L-Cysteine. O-Phospho-L-serine + Hydrogen sulfide <=> L-Cysteine + Orthophosphate (R07274, EC 2.5.1.47). Catalysed by cysteine synthase: Entas_0947, Entas_3148.
* Thiamine <=> Thiamin monophosphate. ATP + Thiamine <=> ADP + Thiamin monophosphate (R02134, EC 2.7.1.89). Catalysed by thiamine kinase: Entas_1639.
* Thymine <=> Thymidine. Thymidine + Orthophosphate <=> Thymine + 2-Deoxy-D-ribose 1-phosphate (R01570, EC 2.4.2.2, 2.4.2.4). Catalysed by thymidine phosphorylase: Entas_0588; purine/pyrimidine-nucleoside phosphorylase: Entas_0890.
* Thymidine <=> dTMP. ATP + Thymidine <=> ADP + dTMP (R01567, EC 2.7.1.21). Catalysed by thymidine kinase: Entas_2410.
* dTTP <=> dTMP. dTTP + H2O <=> dTMP + Diphosphate (R11323, EC 3.6.1.9, 3.6.1.-). Catalysed by nucleoside triphosphate diphosphatase: Entas_3482; nucleoside triphosphate pyrophosphatase: Entas_3937.
* dTMP <=> Thymine. dTMP + H2O <=> Thymine + 2-Deoxy-D-ribose 1-phosphate (R12956, EC 3.2.2.10). Catalysed by pyrimidine/purine-5'-nucleotide nucleosidase: Entas_3495.
* Thymidine <=> dTMP. dTMP + H2O <=> Thymidine + Orthophosphate (R01569, EC 3.1.3.5, 3.1.3.89, 3.1.3.-). Catalysed by 5'-nucleotidase: Entas_1170; 5'/3'-nucleotidase: Entas_3463; 5'-deoxynucleotidase: Entas_3007; pyrimidine 5'-nucleotidase: Entas_0579; 5'-nucleotidase / UDP-sugar diphosphatase: Entas_0991.
* 7,8-Diaminononanoate <=> 8-Amino-7-(carboxyamino)nonanoate. 7,8-Diaminononanoate + CO2 <=> 8-Amino-7-(carboxyamino)nonanoate (R12933, EC 6.3.3.3). Catalysed by dethiobiotin synthetase: Entas_1251, Entas_1905.
* 3-Hydroxypimeloyl-CoA <=> 3-Oxopimeloyl-CoA. 3-Hydroxypimeloyl-CoA + NAD+ <=> 3-Oxopimeloyl-CoA + NADH + H+ (R05305, EC 1.1.1.35). Catalysed by 3-hydroxyacyl-CoA dehydrogenase / enoyl-CoA hydratase / 3-hydroxybutyryl-CoA epimerase: Entas_3054; 3-hydroxyacyl-CoA dehydrogenase / enoyl-CoA hydratase / 3-hydroxybutyryl-CoA epimerase / enoyl-CoA isomerase: Entas_4232.
* 3-Oxopimeloyl-CoA <=> Glutaryl-CoA. 3-Oxopimeloyl-CoA + CoA <=> Glutaryl-CoA + Acetyl-CoA (R05586, EC 2.3.1.16). Catalysed by acetyl-CoA acyltransferase: Entas_3055, Entas_4233.
* Biotin <=> Biotinyl-5'-AMP. ATP + Biotin <=> Diphosphate + Biotinyl-5'-AMP (R01074, EC 6.3.4.15). Catalysed by BirA family transcriptional regulator, biotin operon repressor / biotin---[acetyl-CoA-carboxylase] ligase: Entas_4226.
* Biotinyl-5'-AMP <=> Holo-[carboxylase]. Biotinyl-5'-AMP + Apo-[carboxylase] <=> AMP + Holo-[carboxylase] (R05145, EC 6.3.4.15). Catalysed by BirA family transcriptional regulator, biotin operon repressor / biotin---[acetyl-CoA-carboxylase] ligase: Entas_4226.
* (S)-Allantoin <=> (R)(-)-Allantoin (R03925, EC 5.1.99.3). Catalysed by allantoin racemase: Entas_1500.
* Allantoate <=> (S)-Ureidoglycine. Allantoate + H2O <=> (S)-Ureidoglycine + Ammonia + CO2 (R02423, EC 3.5.3.9). Catalysed by allantoate deiminase: Entas_1512.
* Urea <=> Urea-1-carboxylate. ATP + Urea + HCO3- <=> ADP + Orthophosphate + Urea-1-carboxylate (R00774, EC 6.3.4.6). Catalysed by urea/guanidine carboxylase: Entas_1995.
* Urea-1-carboxylate <=> CO2. Urea-1-carboxylate + H2O <=> 2 CO2 + 2 Ammonia (R00005, EC 3.5.1.54). Catalysed by allophanate hydrolase: Entas_1996.
* Urea <=> HCO3-. Urea + 2 H2O <=> HCO3- + 2 Ammonia (R13420, EC 3.5.1.5). Catalysed by urease subunit alpha: Entas_3738; urease subunit beta: Entas_3737; urease subunit gamma: Entas_3736.
* HCO3- <=> CO2. HCO3- + H+ <=> CO2 + H2O (R10092, EC 4.2.1.1). Catalysed by carbonic anhydrase: Entas_0728, Entas_1802; carbonic anhydrase: Entas_3951.
* (S)-Ureidoglycine <=> Glycine. (S)-Ureidoglycine + Glyoxylate <=> Glycine + Oxalureate (R10908, EC 2.6.1.112). Catalysed by (S)-ureidoglycine---glyoxylate transaminase: Entas_1511.
* Starch <=> Dextrin. Starch <=> Dextrin + Maltose (R02112, EC 3.2.1.1). Catalysed by alpha-amylase: Entas_0171, Entas_2651.
* Maltodextrin <=> Maltose. Maltodextrin + H2O <=> Maltose (R11262, EC 3.2.1.1). Catalysed by alpha-amylase: Entas_0171, Entas_2651.
* Maltose <=> D-Glucose. Maltose + H2O <=> 2 D-Glucose (R00028, EC 3.2.1.20). Catalysed by alpha-glucosidase: Entas_0899, Entas_1306.
* Maltose <=> D-Glucose. Amylose + n D-Glucose <=> n Maltose (R05196, EC 2.4.1.25). Catalysed by 4-alpha-glucanotransferase: Entas_4111.
